One subsystem of Model Exported from COBRA Toolbox (hongzhonglu/yeast_GEM_multi_omics_analysis), a genome-scale metabolic model of Saccharomyces cerevisiae S288C: 16 reactions and 25 genes.

reaction | equation | compartment | EC | gene rule | PMID
hydrogen peroxide reductase (thioredoxin) | H+ + hydrogen peroxide + TRX1 → 2 H2O + TRX1 disulphide | cytoplasm | - | (TRX2 [YGR209C] and AHP1 [YLR109W]) or (TRX1 [YLR043C] and AHP1 [YLR109W]) | -
thioredoxin | H+ + hydrogen peroxide + TRX1 → 2 H2O + TRX1 disulphide | cytoplasm | - | (TRX2 [YGR209C] and DOT5 [YIL010W]) or (DOT5 [YIL010W] and TRX1 [YLR043C]) | -
thioredoxin reductase (NADPH) | NADPH + TRX1 disulphide → NADP(+) + TRX1 | cytoplasm | - | (TRR1 [YDR353W] and TRX2 [YGR209C]) or (TRR1 [YDR353W] and TRX1 [YLR043C]) or TRR1 [YDR353W] | -
Glutathione S-transferase omega-like 2 (EC 2.5.1.18) (Extracellular mutant protein 4) (Glutathione-dependent dehydroascorbate reductase) (EC 1.8.5.1) | RX + glutathione ⇌ HX + R-S-glutathione | cytoplasm | - | GTO1 [YGR154C] | -
Glutathione S-transferase omega-like 2 (EC 2.5.1.18) (Extracellular mutant protein 4) (Glutathione-dependent dehydroascorbate reductase) (EC 1.8.5.1) | 2 glutathione + dehydroascorbate ⇌ glutathione disulfide + ascorbate | cytoplasm | - | GTO1 [YGR154C] | -
Cys-Gly metallodipeptidase DUG1 (EC 3.4.13.-) (Deficient in utilization of glutathione protein 1) (GSH degradosomal complex subunit DUG1) | H2O + R-S-Cysteinylglycine ⇌ L-glycine + S-Substituted L-cysteine | cytoplasm | - | DUG1 [YFR044C] | -
glutathione synthetase | ATP + L-gamma-glutamyl-L-cysteine + L-glycine → ADP + glutathione + H+ + phosphate | cytoplasm | - | GSH2 [YOL049W] | -
glutathione peridoxase | 2 glutathione + hydrogen peroxide → glutathione disulfide + 2 H2O | cytoplasm | - | URE2 [YNL229C] or GPX2 [YBR244W] or GRX1 [YCL035C] or GRX2 [YDR513W] or HYR1 [YIR037W] or GPX1 [YKL026C] | -
glutathione oxidoreductase | glutathione disulfide + H+ + NADPH → 2 glutathione + NADP(+) | cytoplasm | - | (GRX1 [YCL035C] and GLR1 [YPL091W]) or (GRX3 [YDR098C] and GLR1 [YPL091W]) or (GRX2 [YDR513W] and GLR1 [YPL091W]) or (GRX4 [YER174C] and GLR1 [YPL091W]) | -
Glutathione-specific gamma-glutamylcyclotransferase (Gamma-GCG) (EC 4.3.2.-) | glutathione → L-cysteinylglycine + 5-oxo-L-proline | cytoplasm | - | GCG1 [YER163C] | -
L-cysteinylglycine dipeptidase | H2O + L-cysteinylglycine ⇌ L-cysteine + L-glycine | cytoplasm | - | DUG1 [YFR044C] | -
gamma-glutamylcysteine synthetase | ATP + L-cysteine + L-glutamate → ADP + H+ + L-gamma-glutamyl-L-cysteine + phosphate | cytoplasm | - | GSH1 [YJL101C] | -
5-oxo-L-proline amidohydrolase (ATP-hydrolysing) | ATP + 2 H2O + 5-oxo-L-proline → ADP + H+ + L-glutamate + phosphate | cytoplasm | - | OXP1 [YKL215C] | -
S-adenosylmethioninamine:cadaverine 3-aminopropyltransferase | S-adenosylmethioninamine + cadaverine → 5'-S-methyl-5'-thioadenosine + H+ + aminopropylcadaverine | cytoplasm | - | SPE3 [YPR069C] or SPE4 [YLR146C] | -
hydrogen peroxide reductase (thioredoxin) | H+ + hydrogen peroxide + TRX1 → 2 H2O + TRX1 disulphide | cytoplasm | - | PRX1 [YBL064C] and TRX3 [YCR083W] | -
thioredoxin reductase (NADPH) | NADPH + TRX1 disulphide → NADP(+) + TRX1 | cytoplasm | - | (TRX3 [YCR083W] and TRR2 [YHR106W]) or (TRX3 [YCR083W] and GLR1 [YPL091W]) | -

Subsystem: Glutathione metabolism